One subsystem of HS (PaulineGHG/aucomana), a genome-scale metabolic model of an organism or community that the file does not name: 3 reactions and 4 genes.

1. acetate--CoA ligase
   CoA + ATP + acetate → acetyl-CoA + diphosphate + AMP  (cytosol)
   Genes: CP000802_1_4313

2. malate synthase A
   glyoxylate + acetyl-CoA + H2O → H+ + (S)-malate + CoA  (cytosol)
   Genes: (CP000802_1_4249) or (CP000802_1_3146)

3. malate dehydrogenase (oxaloacetate-decarboxylating)
   (S)-malate + NAD+ → pyruvate + CO2 + NADH  (cytosol)
   Genes: CP000802_1_1557

Subsystem: chitin degradation to ethanol